Folate biosynthesis in Fructilactobacillus lindneri DSM 20690 = JCM 11027
Subsystem of Lactobacillus lindneri DSM 20690 = JCM 11027 strain DSM 20690 (Tjmoutinho/Lactobacillus), a genome-scale metabolic model of Fructilactobacillus lindneri DSM 20690 = JCM 11027. It holds 5 reactions and 3 genes.
The model file names no subsystems; reactions are grouped by the subsystem or pathway that their identifiers have in BiGG, VMH, KEGG or MetaCyc, so a group may be only a fragment of its pathway.

reaction | equation | compartment | EC | gene rule | PMID
2-amino-4-hydroxy-6-hydroxymethyl-7,8-dihydropteridine-diphosphate:4-aminobenzoate 2-amino-4-hydroxydihydropteridine-6-methenyltransferase | ABEE + 2-Amino-4-hydroxy-6-hydroxymethyl-7-8-dihydropteridinediphosphate → PPi + H+ + Dihydropteroate | cytosol | 2.5.1.15 | 1122148_._7_._peg_._127 | -
2-amino-4-hydroxy-6-hydroxymethyl-7,8-dihydropteridine:4-aminobenzoate 2-amino-4-hydroxydihydropteridine-6-methenyltransferase | ABEE + 6-hydroxymethyl dihydropterin ⇌ H2O + Dihydropteroate | cytosol | 2.5.1.15 | 1122148_._7_._peg_._127 | -
7,8-dihydropteroate:L-glutamate ligase (ADP-forming) | ATP + L-Glutamate + Dihydropteroate → ADP + Phosphate + H+ + Dihydrofolate | cytosol | 6.3.2.12, 6.3.2.17 | 1122148_._7_._peg_._1102 and 1122148_._7_._peg_._1102 | -
chorismate:L-glutamine aminotransferase | L-Glutamine + Chorismate ⇌ L-Glutamate + ADC | cytosol | 2.6.1.85 | 1122148_._7_._peg_._115 | -
Tetrahydrofolate:L-glutamate gamma-ligase (ADP-forming) | ATP + L-Glutamate + Tetrahydrofolate → ADP + Phosphate + H+ + THF-L-glutamate | cytosol | 6.3.2.17 | 1122148_._7_._peg_._1102 and 1122148_._7_._peg_._1102 | -